One subsystem of AGORA2 Salmonella enterica subsp enterica serovar Agona str SH08SF124, a genome-scale metabolic model of Salmonella enterica subsp enterica serovar Agona str SH08SF124, version 2.01: 4 reactions and 7 genes.

1. Diphosphomevalonate Decarboxylase, Cytosol
   (R)-5-Diphosphomevalonate + ATP => ADP + CO2 + Isopentenyl diphosphate + phosphate  (cytosol)
   Genes: WP_000137618.1
   MetaNetX MNXR68753

2. Isopentenyl-Diphosphate D-Isomerase, EC 5.3.3.2
   Isopentenyl diphosphate <=> Dimethylallyl diphosphate  (cytosol)
   Genes: F514_RS44930 or WP_000133992.1
   Rhea 23287; KEGG R01123; MetaNetX MNXR100796

3. (2E,6E)-farnesyl-diphosphate diphosphate-lyase(alpha-farnesene-forming)
   Farnesyl diphosphate <=> alpha-Farnesene + Diphosphate  (cytosol)
   Genes: F514_RS30430 or WP_000918457.1

4. Mevalonate Kinase (ATP) Cytosol
   ATP + (R)-mevalonate => (R)-5-phosphonatomevalonate(3-) + ADP + H+  (cytosol)
   Genes: F514_RS37380 or WP_001219283.1
   MetaNetX MNXR3507

Genes: WP_000137618.1, F514_RS30430, WP_000918457.1, F514_RS44930, WP_000133992.1, F514_RS37380, WP_001219283.1

Subsystem: Squalene and cholesterol synthesis